Methionine Metabolism in Escherichia coli str. K-12 substr. MG1655
Subsystem of iML1515_04132017 (SBRG/iML1515_GP), a genome-scale metabolic model of Escherichia coli str. K-12 substr. MG1655. It holds 19 reactions and 20 genes.

reaction | equation | compartment | EC | gene rule | PMID
HSST: homoserine O-succinyltransferase | L-Homoserine + Succinyl-CoA → O-Succinyl-L-homoserine + CoA | cytosol | 2.3.1.46 | metA | -
SHSL1: O-succinylhomoserine lyase (L-cysteine) | L-Cysteine + O-Succinyl-L-homoserine → Succinate + H+ + L-Cystathionine | cytosol | 2.5.1.48 | metB | -
CYSTL: cystathionine b-lyase | L-Cystathionine + H2O → L-Homocysteine + Pyruvate + Ammonium | cytosol | 4.4.1.8 | metC or malY | -
HCYSMT: homocysteine S-methyltransferase | L-Homocysteine + S-Adenosyl-L-methionine → S-Adenosyl-L-homocysteine + H+ + L-Methionine | cytosol | 2.1.1, 2.1.1.10 | mmuM | -
AHCYSNS: S-adenosylhomocysteine nucleosidase | S-Adenosyl-L-homocysteine + H2O → Adenine + S-Ribosyl-L-homocysteine | cytosol | 3.2.2.9 | mtn | -
RHCCE: S-ribosylhomocysteine cleavage enzyme | S-Ribosyl-L-homocysteine → L-Homocysteine + 4,5-dihydroxy-2,3-pentanedione | cytosol | 4.4.1.21 | luxS | -
DHPTDCs2: 4,5-dihydroxy-2,3-pentanedione cyclization (spontaneous) | 4,5-dihydroxy-2,3-pentanedione → (2R,4S)-2-methyl-2,4-dihydroxydihydrofuran-3-one | cytosol | - | none (spontaneous) | -
MTHTHFSs: (2R,4S)-2-methyl-2,3,3,4-tetrahydroxytetrahydrofuran synthesis (spontaneous) | H2O + (2R,4S)-2-methyl-2,4-dihydroxydihydrofuran-3-one → (2R,4S)-2-methyl-2,3,3,4-tetrahydroxytetrahydrofuran | cytosol | - | none (spontaneous) | -
AI2K: autoinducer-2 kinase | 4,5-dihydroxy-2,3-pentanedione + ATP → (4S)-4-hydroxy-5-phosphonooxypentane-2,3-dione + H+ + ADP | cytosol | - | lsrK | -
PAI2I: phospho-AI-2 isomerase | (4S)-4-hydroxy-5-phosphonooxypentane-2,3-dione → 3-hydroxy-5-phosphonooxypentane-2,4-dione | cytosol | - | lsrG | -
PAI2T: 3-hydroxy-2,4-pentadione 5-phosphate thiolase | CoA + 3-hydroxy-5-phosphonooxypentane-2,4-dione → Dihydroxyacetone phosphate + Acetyl-CoA | cytosol | - | lsrF | -
METNA: L-amino acid N-acyltransferase | L-Methionine + Acetyl-CoA ⇌ H+ + CoA + N-Acetylmethionine | cytosol | - | mnaT | -
METS: methionine synthase | L-Homocysteine + 5-Methyltetrahydrofolate → H+ + L-Methionine + 5,6,7,8-Tetrahydrofolate | cytosol | 2.1.1.13 | metH or metE | -
METAT: methionine adenosyltransferase | H2O + ATP + L-Methionine → Diphosphate + S-Adenosyl-L-methionine + Phosphate | cytosol | 2.5.1.6 | metK | -
METOX1s: methionine oxidation (spontaneous) | Hydrogen peroxide + L-Methionine → H2O + metsox__S__L | cytosol | - | none (spontaneous) | -
METSOXR1: L-methionine-S-oxide reductase | metsox__S__L + Reduced thioredoxin → Oxidized thioredoxin + L-Methionine + H2O | cytosol | 1.8.4.13, 1.8.4.14 | (trxC and msrA) or (trxA and msrA) or (bisC and trxC) or (bisC and trxA) | -
METOX2s: methionine oxidation 2 (spontaneous) | Hydrogen peroxide + L-Methionine → H2O + metsox__R__L | cytosol | - | none (spontaneous) | -
METSOXR2: L-methionine-R-sulfoxide reductase | metsox__R__L + Reduced thioredoxin → Oxidized thioredoxin + H2O + L-Methionine | cytosol | 1.8.4.14 | (trxC and msrB) or (trxA and msrB) or (msrC and trxA) or (msrC and trxC) | -
HCYSMT2: Homocysteine Methyltransferase | L-Homocysteine + S-Methyl-L-methionine → 2 L-Methionine + H+ | cytosol | 2.1.1.10 | mmuM | -

Genes: mmuM, luxS, metA, metK, mtn, metC, malY, metB, metH, metE, trxC, msrA, trxA, bisC, msrB, msrC, lsrK, lsrG, mnaT, lsrF